Porphyrin and chlorophyll metabolism in Alloprevotella tannerae ATCC 51259
Subsystem of 626522.11 (emmamglass/ProbioticsAndWomensHealth), a genome-scale metabolic model of Alloprevotella tannerae ATCC 51259. It holds 9 reactions and 13 genes.
The model file names no subsystems; reactions are grouped by the subsystem or pathway that their identifiers have in BiGG, VMH, KEGG or MetaCyc, so a group may be only a fragment of its pathway.
The model names genes by KEGG entries, such as paut:Pdca_14000. These are probably homologs, not this organism's own genes.

- Mg + Protoporphyrin + H2O + ATP <-> Mg-protoporphyrin IX + ADP + Phosphate + 3 H+ in the cytosol. Magnesium-protoporphyrin IX chelatase (EC 6.6.1.1), encoded by paut:Pdca_14000 or mka:MK0192 or syd:Syncc9605_0209 or puf:UFO1_1909.
- 4 Fe2+ + O2 + 4 H+ <-> 4 fe3 + 2 H2O in the cytosol. Ferroxidase, Iron Ii:Oxygen Oxidoreductase (EC 1.16.3.1), encoded by hyc:E5678_21340.
- CoproporphyrinogenIII + 2 S-Adenosyl-L-methionine <-> 2 L-Methionine + ProtoporphyrinogenIX + 2 5'-Deoxyadenosine + 2 CO2 in the cytosol. Coproporphyrinogen-Iii:S-Adenosyl-L-Methionine Oxidoreductase(Decarboxylating) (EC 1.3.98.3, 1.3.99.22), encoded by dys:G7050_03970.
- Co2+ + Hydrogenobyrinate diamide + H2O + ATP <-> Cob(II)yrinate diamide + ADP + Phosphate + 5 H+ in the cytosol. Hydrogenobyrinic-Acid-A,C-Diamide:Cobalt Cobalt-Ligase (Adp-Forming) (EC 6.6.1.2), encoded by poc:NCTC13071_00646.
- Precorrin 4 + S-Adenosyl-L-methionine <-> Precorrin 5 + S-Adenosyl-homocysteine + H+ in the cytosol. S-adenosyl-L-methionine:precorrin-4 C11 methyltransferase (EC 2.1.1.133), encoded by pth:PTH_0954.
- Cobalt-precorrin 4 + S-Adenosyl-L-methionine <-> Cobalt-precorrin 5 + S-Adenosyl-homocysteine in the cytosol. Precorrin-4 C11-Methyltransferase (EC 2.1.1.133), encoded by pth:PTH_0954.
- Cobalt-precorrin 5B + S-Adenosyl-L-methionine <-> Cobalt-precorrin 6 + S-Adenosyl-homocysteine + H+ in the cytosol. S-Adenosyl-L-Methionine:Cobalt-Precorrin-5B (C1)-Methyltransferase (EC 2.1.1.195), encoded by fpa:FPR_29210 or fpra:CG447_11805 or pth:PTH_0951.
- Sirohydrochlorin + Co2+ <-> Cobalt-precorrin 2 + 2 H+ in the cytosol. Anaerobic Cobalt Chelatase (EC 4.99.1.3), encoded by kal:KALB_1452.
- Hydroxymethylbilane <-> UroporphyrinogenIII + H2O in the cytosol. Hydroxymethylbilane hydro-lyase(cyclizing) (EC 4.2.1.75), encoded by bvu:BVU_1187.

Genes: paut:Pdca_14000, mka:MK0192, syd:Syncc9605_0209, puf:UFO1_1909, hyc:E5678_21340, dys:G7050_03970, poc:NCTC13071_00646, pth:PTH_0954, fpa:FPR_29210, fpra:CG447_11805, pth:PTH_0951, kal:KALB_1452, bvu:BVU_1187